One subsystem of output_orthofinder_from_sf301 (PaulineGHG/aucomana), a genome-scale metabolic model of an organism or community that the file does not name: 4 reactions and 3 genes.

- ATP + L-glutamine + nicotinate adenine dinucleotide + H2O -> H+ + L-glutamate + AMP + diphosphate + NAD+ in the cytosol. NAD synthetase, encoded by ECIAI1_1801.
- nicotinate adenine dinucleotide + ammonium + ATP -> H+ + AMP + diphosphate + NAD+ in the cytosol. NAD synthetase, encoded by ECIAI1_1801.
- 2-iminosuccinate + glycerone phosphate -> quinolinate + 2 H2O + phosphate in the cytosol. quinolinate synthetase, A protein, encoded by ECIAI1_0718.
- 5-phospho-α-D-ribose 1-diphosphate + quinolinate + 2 H+ -> CO2 + β-nicotinate D-ribonucleotide + diphosphate in the cytosol. quinolinate phosphoribosyltransferase, encoded by ECIAI1_0106.

Subsystem: NAD de novo biosynthesis I (from aspartate)